Exchange and demand reactions in Escherichia coli (genome 562.33453)
Subsystem of BiGGr 562_33453, a genome-scale metabolic model of Escherichia coli (genome 562.33453). It holds 337 reactions.

Boundary reactions, extracellular space, both ways: hydrogenphosphate; carbon dioxide; iron(3+); hydron; manganese(2+); iron(2+); D-glucopyranose; zinc(2+); magnesium(2+); cob(I)alamin(1-); calcium(2+); nickel(2+); copper(2+); selenate; cobalt(2+); water; molybdate; sulfate; ammonium; potassium(1+); sodium(1+); chloride; dioxygen; tungstate; selenite(2-).

Boundary reactions, extracellular space, leaves the system: L-methionine; L-methionine (S)-S-oxide; N-acetyl-D-glucosamine; cellobiose; (R)-carnitine; hypoxanthine; L-isoleucine zwitterion; choline; (S)-lactate; L-leucine zwitterion; D-gluconate; nitrate; L-ornithinium(1+); L-glutamine; L-proline; glycerol; D-mannopyranose; adenine; gamma-aminobutyric acid; acetate; 2-oxoglutarate(2-); L-alanine; L-argininium(1+); L-aspartate(1-); pyruvate; succinate(2-); thymidine; D-ribofuranose; L-tyrosine; cytidine; 2'-deoxycytidine; fumarate(2-); D-glucitol; L-glutamate(1-); guanine; biotinate; 1,4-butanediammonium; spermidine(3+); thymine; xanthosine; 1-(5-hydroxy-2-oxo-2,3-dihydroimidazol-4-yl)urea; uracil; L-valine zwitterion; 7H-xanthine; 2'-deoxyguanosine; aldehydo-L-arabinose; beta-D-fructofuranose; alpha-D-galactose; D-xylopyranose; 2'-deoxyuridine; formate; glycine; dihydrogen; L-lysinium(1+); L-serine; thiamine(1+); L-tryptophan zwitterion; 2'-deoxyinosine; FMN; glutathione disulfide(2-); trimethylamine N-oxide; acetaldehyde; melibiose; sucrose; alpha,alpha-trehalose; palmitoleate; (R)-lactate; myristoleate; hydrogen sulfide; glutathionate(1-); meso-2,6-diaminopimelic acid dizwitterion; N-acetyl-beta-neuraminate; adenosine 5'-monophosphate(2-); dihydroxyacetone; alpha-L-fucose; D-Methionine; L-tartrate(2-); taurine; Maltopentaose; D-glyceraldehyde; D-glucopyranuronate; NMN(-); carbamimidic acid; beta-D-fructofuranose 6-phosphate(2-); L-rhamnopyranose; tetradecanoate; glycolate; D-glucopyranose 6-phosphate(2-); 2-dehydro-3-deoxy-D-gluconate; S-methyl-L-methionine; galactarate(2-); L-idonate; 3H-indole; trans-3-coumarate; acetoacetate; N-acetyl-D-mannosamine; aldehydo-D-galacturonate; adenosine; inosine; sn-glycerol 3-phosphate(2-); butyrate; lactose; octadecanoate; nicotinate; 2'-deoxyadenosine; D-serine; alpha-D-glucosamine 6-phosphate(1-); cadaverine(2+); oleate; cyanate; D-galactonate; glycine betaine; sulfite; L-ascorbic acid; beta-alanine; agmatinium(2+); myo-inositol hexakisphosphate(12-); hydrogenphosphite; hexanoate; L-lyxopyranose; N-Acetylmuramate; decanoate; aldehydo-D-allose; octanoate; 4-(trimethylammonio)butanoate; L-xylulose; GDP(3-); GTP(4-); trimethylammonium; D-fructofuranuronate; Maltotriose; cobinamide; Aerobactin; Coprogen; methane; cobamamide; propionate; nitric oxide; Flavin adenine dinucleotide oxidized; methanol; Fe(III)dicitrate; Fe(III)hydroxamate; Ferrichrome; Fe-enterobactin; Generic ferrioxamine-Fe-III; 3'-AMP(2-); guanosine 3'-monophosphate(2-); 3'-UMP(2-); D-glycerate; (enterobacterial common antigen)x4 core oligosaccharide lipid A.

Boundary reactions, extracellular space, leaves the system: (R)-malate(2-); mercury(2+); ferroheme b(2-); methanesulfonate; 2',3'-cyclic AMP(1-); 2',3'-cyclic GMP(1-); 2',3'-cyclic UMP(1-); sulfonatoacetate; butane-1-sulfonate; ethanesulfonate; tyraminium; IMP(2-); Fe(III)hydoxamate, unloaded; 2,3-diaminopropionate; cadmium(2+); enterobactin; Ferrichrome minus Fe(III); L-cysteinylglycine zwitterion; N,N'-diacetylchitobiose; guanosine 5'-monophosphate(2-); hydrogen peroxide; uridine 5'-monophosphate(2-); pyridoxaminium(1+); fructosyllysine(1+); Phosphoethanolamine KDO(2)-lipid (A); Hepta-acylated core oligosaccharide lipid A (E. coli); ethanolaminium(1+); hexadecanoate; D-glucarate(2-); D-alanine; D-mannitol; maltose; (R)-pantothenate; L-asparagine; citrate(3-); (S)-malate(2-); nitrite; 2-ammonio-2-deoxy-D-glucopyranose; myo-inositol; L-phenylalanine zwitterion; L-threonine zwitterion; uridine; dodecanoate; D-ribofuranose 5-phosphate(2-); glycerol 2-phosphate(2-); Hepta-acylated KDO(2)-lipid (A); cytidine 5'-monophosphate(2-); Maltohexaose; cytosine; ethanol; glycerophosphatidylethanolamine; phenylacetaldehyde; L-histidine zwitterion; dimethyl sulfoxide; (S)-propane-1,2-diol; 3-phenylpropionate; N-acetyl-alpha-D-glucosamine 1-phosphate(2-); galactitol; 1-phosphonato-alpha-D-glucuronate(3-); O-phosphonato-L-threonine(2-); formaldehyde; pyridoxine; N-acetyl-alpha-D-galactosamine; sulfur dioxide; dimethyl sulfide; N-acetyl-alpha-D-galactosamine 1-phosphate(2-); hydrogen cyanide; O(4)-phosphonatotyrosine(2-); UDP-N-acetyl-alpha-D-glucosamine(2-); UDP-N-acetyl-alpha-D-galactosamine(2-); UDP-alpha-D-glucose(2-); UDP-alpha-D-galactose(2-); UDP-alpha-D-glucuronate(3-); 1,4-alpha-D-glucan; O-phosphonato-L-serine(2-); 5'-xanthylate(2-); 2'-deoxyadenosine 5'-monophosphate(2-); 2'-deoxyinosine 5'-phosphate(2-); isethionate; arsenite(3-); thiocyanate; Ferric 2,3-dihydroxybenzoylserine; Ferroxamine minus Fe(3); choline alfoscerate; sn-glycero-3-phosphoglycerol(1-); 1-(sn-glycero-3-O-phosphonato)-1D-myo-inositol; sn-glycero-3-phosphoserine(1-); 2-phenylethanaminium; 3,4-dihydroxyphenylacetaldehyde; L-cysteine zwitterion; guanosine; orotate; 2-(alpha-D-mannosyl)-D-glycerate; L-methionine (R)-S-oxide; 2'-deoxyguanosine 5'-monophosphate(2-); (4-hydroxyphenyl)acetaldehyde; 3-(3-hydroxyphenyl)propanoate; alpha-D-mannose 6-phosphate(2-); Thiosulfate; dinitrogen oxide; Maltotetraose; D-alanyl-D-alanine zwitterion; dTMP(2-); (R)-lipoic acid; pyridoxal; D-glucopyranose 1-phosphate(2-); L-prolinylglycine zwitterion; beta-D-galactose; dUMP(2-); (R)-propane-1,2-diol; superoxide; alpha-D-galactose 1-phosphate(2-); 2'-deoxycytosine 5'-monophosphate(2-); 2',3'-cyclic CMP(1-); 3'-CMP(2-); 7H-purine-2,6,8-triol; shikimate; Coprogen unloaded (no Fe(III)); silver(1+); D-cysteine zwitterion; O-acetyl-L-serine; copper(1+); aerobactinate(3-); dopaminium(1+); D-tartrate(2-); L-galactonate; L-homoserine; (S)-carnitine; L-alanine-D-glutamate-meso-2,6-diaminoheptanedioate-D-alanine; 5-dehydro-D-gluconate; L-alanine-D-glutamate-meso-2,6-diaminoheptanedioate; psicosyllysine(1+); N-Acetyl-D-glucosamine(anhydrous)N-Acetylmuramic acid; propanal; L-alanyl-D-glutamate(1-); S-methyl-5-thio-D-ribofuranose; L-alanyl-L-glutamate(1-); tetracycline zwitterion; minocycline zwitterion; hydroquinone O-beta-D-glucopyranoside; D-xylonate; (2R,4S)-2-methyltetrahydrofuran-2,3,3,4-tetrol; doxorubicin; 3-sulfopropanediol(1-); caesium(1+); Fusidic acid; methylphosphonate(1-); chloramphenicol; novobiocin; 2-deoxy-D-glucopyranose.

Boundary reactions, extracellular space, leaves the system: 6-sulfo-alpha-D-quinovose(1-); N-(4-aminobenzoyl)-L-glutamate; rifampicin; 1-O-methyl-Beta-D-glucuronate; (-)-quinic acid; 3-hydroxypropionate.

Boundary reactions, cytosol, leaves the system: S-adenosyl-4-methylthio-2-oxobutanoate; 5-deoxy-D-ribose; oxamate; ammonioacetaldehyde; p-cresol; (2R,4S)-2-methyltetrahydrofuran-2,3,3,4-tetrol.